A KEGG organism pathway
Organism: Chryseobacterium sp. IHB B 17019 (Prokaryotes > Bacteria > Bacteroidota > Chryseobacterium)
Genes are placed on KEGG's reference pathway by orthology. The organism may not use every step.

## Reaction sequence 1
1. Acetyl-[acyl-carrier protein] + Malonyl-[acyl-carrier protein] => Acetoacetyl-[acp]. Acetyl-[acyl-carrier protein] + Malonyl-[acyl-carrier protein] <=> Acetoacetyl-[acp] + CO2 + Acyl-carrier protein (R04355, EC 2.3.1.179, 2.3.1.41). Catalysed by 3-oxoacyl-[acyl-carrier-protein] synthase I: ATE47_18460; 3-oxoacyl-[acyl-carrier-protein] synthase II: ATE47_13270, ATE47_16015, ATE47_18535.
2. Acetoacetyl-[acp] => (3R)-3-Hydroxybutanoyl-[acyl-carrier protein]. (3R)-3-Hydroxybutanoyl-[acyl-carrier protein] + NADP+ <=> Acetoacetyl-[acp] + NADPH + H+ (R04533, EC 1.1.1.100). Catalysed by 3-oxoacyl-[acyl-carrier protein] reductase: ATE47_17005, ATE47_18455.
3. (3R)-3-Hydroxybutanoyl-[acyl-carrier protein] => But-2-enoyl-[acyl-carrier protein]. (3R)-3-Hydroxybutanoyl-[acyl-carrier protein] <=> But-2-enoyl-[acyl-carrier protein] + H2O (R04428, EC 4.2.1.59). Catalysed by 3-hydroxyacyl-[acyl-carrier-protein] dehydratase: ATE47_18510; UDP-3-O-[3-hydroxymyristoyl] N-acetylglucosamine deacetylase / 3-hydroxyacyl-[acyl-carrier-protein] dehydratase: ATE47_11140.
4. But-2-enoyl-[acyl-carrier protein] => Butyryl-[acp]. Butyryl-[acp] + NAD+ <=> But-2-enoyl-[acyl-carrier protein] + NADH + H+ (R04429, EC 1.3.1.9). Catalysed by enoyl-[acyl-carrier protein] reductase I: ATE47_06460; enoyl-[acyl-carrier protein] reductase II: ATE47_02895. Alternatively: Butyryl-[acp] + NADP+ <=> But-2-enoyl-[acyl-carrier protein] + NADPH + H+ (R04430, EC 1.3.1.10). Catalysed by enoyl-[acyl-carrier protein] reductase I: ATE47_06460.
5. Butyryl-[acp] + Malonyl-[acyl-carrier protein] => 3-Oxohexanoyl-[acp]. Butyryl-[acp] + Malonyl-[acyl-carrier protein] <=> 3-Oxohexanoyl-[acp] + CO2 + Acyl-carrier protein (R04952, EC 2.3.1.179, 2.3.1.41). Catalysed by 3-oxoacyl-[acyl-carrier-protein] synthase I: ATE47_18460; 3-oxoacyl-[acyl-carrier-protein] synthase II: ATE47_13270, ATE47_16015, ATE47_18535.
6. 3-Oxohexanoyl-[acp] => (3R)-3-Hydroxyhexanoyl-[acyl-carrier protein]. (3R)-3-Hydroxyhexanoyl-[acyl-carrier protein] + NADP+ <=> 3-Oxohexanoyl-[acp] + NADPH + H+ (R04953, EC 1.1.1.100). Catalysed by 3-oxoacyl-[acyl-carrier protein] reductase: ATE47_17005, ATE47_18455.
7. (3R)-3-Hydroxyhexanoyl-[acyl-carrier protein] => trans-Hex-2-enoyl-[acp]. (3R)-3-Hydroxyhexanoyl-[acyl-carrier protein] <=> trans-Hex-2-enoyl-[acp] + H2O (R04954, EC 4.2.1.59). Catalysed by 3-hydroxyacyl-[acyl-carrier-protein] dehydratase: ATE47_18510; UDP-3-O-[3-hydroxymyristoyl] N-acetylglucosamine deacetylase / 3-hydroxyacyl-[acyl-carrier-protein] dehydratase: ATE47_11140.
8. trans-Hex-2-enoyl-[acp] => Hexanoyl-[acp]. Hexanoyl-[acp] + NAD+ <=> trans-Hex-2-enoyl-[acp] + NADH + H+ (R04955, EC 1.3.1.9). Catalysed by enoyl-[acyl-carrier protein] reductase I: ATE47_06460; enoyl-[acyl-carrier protein] reductase II: ATE47_02895. Alternatively: Hexanoyl-[acp] + NADP+ <=> trans-Hex-2-enoyl-[acp] + NADPH + H+ (R04956, EC 1.3.1.10). Catalysed by enoyl-[acyl-carrier protein] reductase I: ATE47_06460.
9. Hexanoyl-[acp] + Malonyl-[acyl-carrier protein] => 3-Oxooctanoyl-[acp]. Hexanoyl-[acp] + Malonyl-[acyl-carrier protein] <=> 3-Oxooctanoyl-[acp] + CO2 + Acyl-carrier protein (R04957, EC 2.3.1.179, 2.3.1.41). Catalysed by 3-oxoacyl-[acyl-carrier-protein] synthase I: ATE47_18460; 3-oxoacyl-[acyl-carrier-protein] synthase II: ATE47_13270, ATE47_16015, ATE47_18535.
10. 3-Oxooctanoyl-[acp] => (3R)-3-Hydroxyoctanoyl-[acyl-carrier protein]. (3R)-3-Hydroxyoctanoyl-[acyl-carrier protein] + NADP+ <=> 3-Oxooctanoyl-[acp] + NADPH + H+ (R04536, EC 1.1.1.100). Catalysed by 3-oxoacyl-[acyl-carrier protein] reductase: ATE47_17005, ATE47_18455.
11. (3R)-3-Hydroxyoctanoyl-[acyl-carrier protein] => trans-Oct-2-enoyl-[acp]. (3R)-3-Hydroxyoctanoyl-[acyl-carrier protein] <=> trans-Oct-2-enoyl-[acp] + H2O (R04537, EC 4.2.1.59). Catalysed by 3-hydroxyacyl-[acyl-carrier-protein] dehydratase: ATE47_18510; UDP-3-O-[3-hydroxymyristoyl] N-acetylglucosamine deacetylase / 3-hydroxyacyl-[acyl-carrier-protein] dehydratase: ATE47_11140.
12. trans-Oct-2-enoyl-[acp] => Octanoyl-[acp]. Octanoyl-[acp] + NAD+ <=> trans-Oct-2-enoyl-[acp] + NADH + H+ (R04958, EC 1.3.1.9). Catalysed by enoyl-[acyl-carrier protein] reductase I: ATE47_06460; enoyl-[acyl-carrier protein] reductase II: ATE47_02895. Alternatively: Octanoyl-[acp] + NADP+ <=> trans-Oct-2-enoyl-[acp] + NADPH + H+ (R04959, EC 1.3.1.10). Catalysed by enoyl-[acyl-carrier protein] reductase I: ATE47_06460.
13. Octanoyl-[acp] + Malonyl-[acyl-carrier protein] => 3-Oxodecanoyl-[acp]. Octanoyl-[acp] + Malonyl-[acyl-carrier protein] <=> 3-Oxodecanoyl-[acp] + CO2 + Acyl-carrier protein (R04960, EC 2.3.1.179, 2.3.1.41). Catalysed by 3-oxoacyl-[acyl-carrier-protein] synthase I: ATE47_18460; 3-oxoacyl-[acyl-carrier-protein] synthase II: ATE47_13270, ATE47_16015, ATE47_18535.
14. 3-Oxodecanoyl-[acp] => (3R)-3-Hydroxydecanoyl-[acyl-carrier protein]. (3R)-3-Hydroxydecanoyl-[acyl-carrier protein] + NADP+ <=> 3-Oxodecanoyl-[acp] + NADPH (R04534, EC 1.1.1.100). Catalysed by 3-oxoacyl-[acyl-carrier protein] reductase: ATE47_17005, ATE47_18455.
15. (3R)-3-Hydroxydecanoyl-[acyl-carrier protein] => trans-Dec-2-enoyl-[acp]. (3R)-3-Hydroxydecanoyl-[acyl-carrier protein] <=> trans-Dec-2-enoyl-[acp] + H2O (R04535, EC 4.2.1.59). Catalysed by 3-hydroxyacyl-[acyl-carrier-protein] dehydratase: ATE47_18510; UDP-3-O-[3-hydroxymyristoyl] N-acetylglucosamine deacetylase / 3-hydroxyacyl-[acyl-carrier-protein] dehydratase: ATE47_11140.
16. trans-Dec-2-enoyl-[acp] => Decanoyl-[acp]. Decanoyl-[acp] + NAD+ <=> trans-Dec-2-enoyl-[acp] + NADH + H+ (R04961, EC 1.3.1.9). Catalysed by enoyl-[acyl-carrier protein] reductase I: ATE47_06460; enoyl-[acyl-carrier protein] reductase II: ATE47_02895. Alternatively: Decanoyl-[acp] + NADP+ <=> trans-Dec-2-enoyl-[acp] + NADPH + H+ (R04962, EC 1.3.1.10). Catalysed by enoyl-[acyl-carrier protein] reductase I: ATE47_06460.
17. Decanoyl-[acp] + Malonyl-[acyl-carrier protein] => 3-Oxododecanoyl-[acp]. Decanoyl-[acp] + Malonyl-[acyl-carrier protein] <=> 3-Oxododecanoyl-[acp] + CO2 + Acyl-carrier protein (R04963, EC 2.3.1.179, 2.3.1.41). Catalysed by 3-oxoacyl-[acyl-carrier-protein] synthase I: ATE47_18460; 3-oxoacyl-[acyl-carrier-protein] synthase II: ATE47_13270, ATE47_16015, ATE47_18535.
18. 3-Oxododecanoyl-[acp] => (3R)-3-Hydroxydodecanoyl-[acyl-carrier protein]. (3R)-3-Hydroxydodecanoyl-[acyl-carrier protein] + NADP+ <=> 3-Oxododecanoyl-[acp] + NADPH + H+ (R04964, EC 1.1.1.100). Catalysed by 3-oxoacyl-[acyl-carrier protein] reductase: ATE47_17005, ATE47_18455.
19. (3R)-3-Hydroxydodecanoyl-[acyl-carrier protein] => trans-Dodec-2-enoyl-[acp]. (3R)-3-Hydroxydodecanoyl-[acyl-carrier protein] <=> trans-Dodec-2-enoyl-[acp] + H2O (R04965, EC 4.2.1.59). Catalysed by 3-hydroxyacyl-[acyl-carrier-protein] dehydratase: ATE47_18510; UDP-3-O-[3-hydroxymyristoyl] N-acetylglucosamine deacetylase / 3-hydroxyacyl-[acyl-carrier-protein] dehydratase: ATE47_11140.
20. trans-Dodec-2-enoyl-[acp] => Dodecanoyl-[acyl-carrier protein]. Dodecanoyl-[acyl-carrier protein] + NAD+ <=> trans-Dodec-2-enoyl-[acp] + NADH + H+ (R04724, EC 1.3.1.9). Catalysed by enoyl-[acyl-carrier protein] reductase I: ATE47_06460; enoyl-[acyl-carrier protein] reductase II: ATE47_02895. Alternatively: Dodecanoyl-[acyl-carrier protein] + NADP+ <=> trans-Dodec-2-enoyl-[acp] + NADPH + H+ (R04725, EC 1.3.1.10). Catalysed by enoyl-[acyl-carrier protein] reductase I: ATE47_06460.
21. Dodecanoyl-[acyl-carrier protein] + Malonyl-[acyl-carrier protein] => 3-Oxotetradecanoyl-[acp]. Dodecanoyl-[acyl-carrier protein] + Malonyl-[acyl-carrier protein] <=> 3-Oxotetradecanoyl-[acp] + CO2 + Acyl-carrier protein (R04726, EC 2.3.1.179, 2.3.1.41). Catalysed by 3-oxoacyl-[acyl-carrier-protein] synthase I: ATE47_18460; 3-oxoacyl-[acyl-carrier-protein] synthase II: ATE47_13270, ATE47_16015, ATE47_18535.
22. 3-Oxotetradecanoyl-[acp] => (3R)-3-Hydroxytetradecanoyl-[acyl-carrier protein]. (3R)-3-Hydroxytetradecanoyl-[acyl-carrier protein] + NADP+ <=> 3-Oxotetradecanoyl-[acp] + NADPH + H+ (R04566, EC 1.1.1.100). Catalysed by 3-oxoacyl-[acyl-carrier protein] reductase: ATE47_17005, ATE47_18455.
23. (3R)-3-Hydroxytetradecanoyl-[acyl-carrier protein] => trans-Tetradec-2-enoyl-[acp]. (3R)-3-Hydroxytetradecanoyl-[acyl-carrier protein] <=> trans-Tetradec-2-enoyl-[acp] + H2O (R04568, EC 4.2.1.59). Catalysed by 3-hydroxyacyl-[acyl-carrier-protein] dehydratase: ATE47_18510; UDP-3-O-[3-hydroxymyristoyl] N-acetylglucosamine deacetylase / 3-hydroxyacyl-[acyl-carrier-protein] dehydratase: ATE47_11140.
24. trans-Tetradec-2-enoyl-[acp] => Tetradecanoyl-[acp]. Tetradecanoyl-[acp] + NAD+ <=> trans-Tetradec-2-enoyl-[acp] + NADH + H+ (R04966, EC 1.3.1.9). Catalysed by enoyl-[acyl-carrier protein] reductase I: ATE47_06460; enoyl-[acyl-carrier protein] reductase II: ATE47_02895. Alternatively: Tetradecanoyl-[acp] + NADP+ <=> trans-Tetradec-2-enoyl-[acp] + NADPH + H+ (R04967, EC 1.3.1.10). Catalysed by enoyl-[acyl-carrier protein] reductase I: ATE47_06460.
25. Tetradecanoyl-[acp] + Malonyl-[acyl-carrier protein] => 3-Oxohexadecanoyl-[acp]. Tetradecanoyl-[acp] + Malonyl-[acyl-carrier protein] <=> 3-Oxohexadecanoyl-[acp] + CO2 + Acyl-carrier protein (R04968, EC 2.3.1.179, 2.3.1.41). Catalysed by 3-oxoacyl-[acyl-carrier-protein] synthase I: ATE47_18460; 3-oxoacyl-[acyl-carrier-protein] synthase II: ATE47_13270, ATE47_16015, ATE47_18535.
26. 3-Oxohexadecanoyl-[acp] => (3R)-3-Hydroxypalmitoyl-[acyl-carrier protein]. (3R)-3-Hydroxypalmitoyl-[acyl-carrier protein] + NADP+ <=> 3-Oxohexadecanoyl-[acp] + NADPH + H+ (R04543, EC 1.1.1.100). Catalysed by 3-oxoacyl-[acyl-carrier protein] reductase: ATE47_17005, ATE47_18455.
27. (3R)-3-Hydroxypalmitoyl-[acyl-carrier protein] => trans-Hexadec-2-enoyl-[acp]. (3R)-3-Hydroxypalmitoyl-[acyl-carrier protein] <=> trans-Hexadec-2-enoyl-[acp] + H2O (R04544, EC 4.2.1.59). Catalysed by 3-hydroxyacyl-[acyl-carrier-protein] dehydratase: ATE47_18510; UDP-3-O-[3-hydroxymyristoyl] N-acetylglucosamine deacetylase / 3-hydroxyacyl-[acyl-carrier-protein] dehydratase: ATE47_11140.
28. trans-Hexadec-2-enoyl-[acp] => Hexadecanoyl-[acp]. Hexadecanoyl-[acp] + NAD+ <=> trans-Hexadec-2-enoyl-[acp] + NADH + H+ (R04969, EC 1.3.1.9). Catalysed by enoyl-[acyl-carrier protein] reductase I: ATE47_06460; enoyl-[acyl-carrier protein] reductase II: ATE47_02895. Alternatively: Hexadecanoyl-[acp] + NADP+ <=> trans-Hexadec-2-enoyl-[acp] + NADPH + H+ (R04970, EC 1.3.1.10). Catalysed by enoyl-[acyl-carrier protein] reductase I: ATE47_06460.

## Reaction sequence 2 (genes listed for only part of it)
1. Acetyl-CoA => Malonyl-CoA. ATP + Acetyl-CoA + HCO3- <=> ADP + Orthophosphate + Malonyl-CoA (R00742, EC 6.4.1.2). Catalysed by acetyl-CoA carboxylase, biotin carboxylase subunit: ATE47_13680; acetyl-CoA carboxylase carboxyl transferase subunit alpha: ATE47_13745; acetyl-CoA carboxylase carboxyl transferase subunit beta: ATE47_16745; acetyl-CoA carboxylase biotin carboxyl carrier protein: ATE47_13675.
2. Malonyl-CoA => Malonyl-[acyl-carrier protein]. Malonyl-CoA + Acyl-carrier protein <=> CoA + Malonyl-[acyl-carrier protein] (R01626, EC 2.3.1.39). Catalysed by [acyl-carrier-protein] S-malonyltransferase: ATE47_15405.
3. From the substrate of step 1: Acetyl-CoA => Acetyl-[acyl-carrier protein]. Reaction R01624. No gene is listed for this step.
4. Acetyl-[acyl-carrier protein] + Malonyl-[acyl-carrier protein] => Acetoacetyl-[acp]. Reaction R04355 (ATE47_18460, ATE47_13270, ATE47_16015, ATE47_18535), as in step 1 of reaction sequence 1.
* Alternative to steps 3-4: Acetyl-CoA + Malonyl-[acyl-carrier protein] => Acetoacetyl-[acp]. Acetyl-CoA + Malonyl-[acyl-carrier protein] <=> Acetoacetyl-[acp] + CoA + CO2 (R10707, EC 2.3.1.180). Catalysed by 3-oxoacyl-[acyl-carrier-protein] synthase III: ATE47_04885, ATE47_05745, ATE47_09970, ATE47_11340, ATE47_11350, ATE47_18590.

## Further reactions
* (S)-3-Hydroxyhexadecanoyl-CoA <=> 3-Oxopalmitoyl-CoA. (S)-3-Hydroxyhexadecanoyl-CoA + NAD+ <=> 3-Oxopalmitoyl-CoA + NADH + H+ (R04737, EC 1.1.1.35). Catalysed by 3-hydroxyacyl-CoA dehydrogenase: ATE47_06795.
* 3-Oxopalmitoyl-CoA <=> Tetradecanoyl-CoA + Acetyl-CoA. Tetradecanoyl-CoA + Acetyl-CoA <=> CoA + 3-Oxopalmitoyl-CoA (R03991, EC 2.3.1.16). Catalysed by acetyl-CoA acyltransferase: ATE47_06785.
* (S)-3-Hydroxytetradecanoyl-CoA <=> 3-Oxotetradecanoyl-CoA. (S)-3-Hydroxytetradecanoyl-CoA + NAD+ <=> 3-Oxotetradecanoyl-CoA + NADH (R04739, EC 1.1.1.35). Catalysed by 3-hydroxyacyl-CoA dehydrogenase: ATE47_06795.
* 3-Oxotetradecanoyl-CoA <=> Lauroyl-CoA + Acetyl-CoA. Lauroyl-CoA + Acetyl-CoA <=> CoA + 3-Oxotetradecanoyl-CoA (R03858, EC 2.3.1.16). Catalysed by acetyl-CoA acyltransferase: ATE47_06785.
* (S)-3-Hydroxydodecanoyl-CoA <=> 3-Oxododecanoyl-CoA. (S)-3-Hydroxydodecanoyl-CoA + NAD+ <=> 3-Oxododecanoyl-CoA + NADH + H+ (R04741, EC 1.1.1.35). Catalysed by 3-hydroxyacyl-CoA dehydrogenase: ATE47_06795.
* 3-Oxododecanoyl-CoA <=> Decanoyl-CoA + Acetyl-CoA. Decanoyl-CoA + Acetyl-CoA <=> CoA + 3-Oxododecanoyl-CoA (R04742, EC 2.3.1.16). Catalysed by acetyl-CoA acyltransferase: ATE47_06785.
* (S)-Hydroxydecanoyl-CoA <=> 3-Oxodecanoyl-CoA. (S)-Hydroxydecanoyl-CoA + NAD+ <=> 3-Oxodecanoyl-CoA + NADH + H+ (R04743, EC 1.1.1.35). Catalysed by 3-hydroxyacyl-CoA dehydrogenase: ATE47_06795.
* 3-Oxodecanoyl-CoA <=> Octanoyl-CoA + Acetyl-CoA. Octanoyl-CoA + Acetyl-CoA <=> CoA + 3-Oxodecanoyl-CoA (R03778, EC 2.3.1.16). Catalysed by acetyl-CoA acyltransferase: ATE47_06785.
* (S)-3-Hydroxyoctanoyl-CoA <=> 3-Oxooctanoyl-CoA. (S)-3-Hydroxyoctanoyl-CoA + NAD+ <=> 3-Oxooctanoyl-CoA + NADH + H+ (R04745, EC 1.1.1.35). Catalysed by 3-hydroxyacyl-CoA dehydrogenase: ATE47_06795.
* 3-Oxooctanoyl-CoA <=> Hexanoyl-CoA + Acetyl-CoA. Hexanoyl-CoA + Acetyl-CoA <=> CoA + 3-Oxooctanoyl-CoA (R04747, EC 2.3.1.16). Catalysed by acetyl-CoA acyltransferase: ATE47_06785.
* (S)-Hydroxyhexanoyl-CoA <=> 3-Oxohexanoyl-CoA. (S)-Hydroxyhexanoyl-CoA + NAD+ <=> 3-Oxohexanoyl-CoA + NADH + H+ (R04748, EC 1.1.1.35). Catalysed by 3-hydroxyacyl-CoA dehydrogenase: ATE47_06795.
* 3-Oxohexanoyl-CoA <=> Butanoyl-CoA + Acetyl-CoA. Acetyl-CoA + Butanoyl-CoA <=> CoA + 3-Oxohexanoyl-CoA (R01177, EC 2.3.1.16, 2.3.1.9). Catalysed by acetyl-CoA C-acetyltransferase: ATE47_07930, ATE47_16005; acetyl-CoA acyltransferase: ATE47_06785.
* (S)-3-Hydroxybutanoyl-CoA <=> Acetoacetyl-CoA. (S)-3-Hydroxybutanoyl-CoA + NAD+ <=> Acetoacetyl-CoA + NADH + H+ (R01975, EC 1.1.1.35). Catalysed by 3-hydroxyacyl-CoA dehydrogenase: ATE47_06795.
* Acetoacetyl-CoA <=> Acetyl-CoA. 2 Acetyl-CoA <=> CoA + Acetoacetyl-CoA (R00238, EC 2.3.1.16, 2.3.1.9). Catalysed by acetyl-CoA C-acetyltransferase: ATE47_07930, ATE47_16005; acetyl-CoA acyltransferase: ATE47_06785.
* Hexadecanoic acid => Palmitoyl-CoA. ATP + Hexadecanoic acid + CoA <=> AMP + Palmitoyl-CoA + Diphosphate (R01280, EC 6.2.1.3). Catalysed by long-chain-fatty-acid---CoA ligase: ATE47_04400, ATE47_10165.
* Hexadecanoyl-[acp] => 3-Oxostearoyl-[acp]. Hexadecanoyl-[acp] + Malonyl-[acyl-carrier protein] <=> 3-Oxostearoyl-[acp] + Acyl-carrier protein + CO2 (R07762, EC 2.3.1.179, 2.3.1.41). Catalysed by 3-oxoacyl-[acyl-carrier-protein] synthase I: ATE47_18460; 3-oxoacyl-[acyl-carrier-protein] synthase II: ATE47_13270, ATE47_16015, ATE47_18535.
* 3-Oxostearoyl-[acp] => (3R)-3-Hydroxyoctadecanoyl-[acyl-carrier protein]. 3-Oxostearoyl-[acp] + NADPH + H+ <=> (3R)-3-Hydroxyoctadecanoyl-[acyl-carrier protein] + NADP+ (R07763, EC 1.1.1.100). Catalysed by 3-oxoacyl-[acyl-carrier protein] reductase: ATE47_17005, ATE47_18455.
* (3R)-3-Hydroxyoctadecanoyl-[acyl-carrier protein] => (2E)-Octadecenoyl-[acp]. (3R)-3-Hydroxyoctadecanoyl-[acyl-carrier protein] <=> (2E)-Octadecenoyl-[acp] + H2O (R07764, EC 2.3.1.-, 4.2.1.-). Catalysed by 3-hydroxyacyl-[acyl-carrier-protein] dehydratase: ATE47_18510.
* (2E)-Octadecenoyl-[acp] => Octadecanoyl-[acyl-carrier protein]. (2E)-Octadecenoyl-[acp] + NADH + H+ <=> Octadecanoyl-[acyl-carrier protein] + NAD+ (R07765, EC 1.3.1.9). Catalysed by enoyl-[acyl-carrier protein] reductase I: ATE47_06460; enoyl-[acyl-carrier protein] reductase II: ATE47_02895.
* Links Octadecanoyl-[acyl-carrier protein] and Oleoyl-[acyl-carrier protein]. Octadecanoyl-[acyl-carrier protein] + 2 Reduced ferredoxin + Oxygen + 2 H+ <=> Oleoyl-[acyl-carrier protein] + 2 Oxidized ferredoxin + 2 H2O (R03370, EC 1.14.19.2). Catalysed by acyl-[acyl-carrier protein] desaturase: ATE47_06510.

This pathway is Fatty acid metabolism - Chryseobacterium sp. IHB B 17019.
KEGG pathway cih01212
Class: Pathway map

## Modules complete in this genome
* beta-Oxidation, acyl-CoA synthesis (M00086)
* Fatty acid biosynthesis, initiation (M00082)
* Fatty acid biosynthesis, elongation (M00083)
